Nucleotides in an organism or community that the file does not name
Subsystem of SRR9274985.asm1 (Gibbons-Lab/2021_microbiome_course_data), a genome-scale metabolic model of an organism or community that the file does not name. It holds 3 reactions and 1 gene.
The model file names no subsystems; reactions are grouped by the subsystem or pathway that their identifiers have in BiGG, VMH, KEGG or MetaCyc, so a group may be only a fragment of its pathway.

1. Adenylate kinase (d form)
   DAMP + DATP <-> 2 DADP  (cytosol)
   Genes: k141_24_33

2. Adenylate kinase
   CMP + CTP <-> 2 CDP  (cytosol)
   Genes: k141_24_33

3. Adenylate kinase
   CTP + DCMP <-> CDP + DCDP  (cytosol)
   Genes: k141_24_33